Cholesterol metabolism in Acinetobacter baumannii OIFC143
Subsystem of AGORA2 Acinetobacter baumannii OIFC143, a genome-scale metabolic model of Acinetobacter baumannii OIFC143, version 2.01. It holds 3 reactions and 2 genes.

1. Dimethylallyltranstransferase (DMATT), EC 2.5.1.1
   Dimethylallyl diphosphate + Isopentenyl diphosphate → Geranyl diphosphate + Diphosphate  (cytosol)
   Genes: unknown genes and ACIN5143_RS17150

2. Geranyltranstransferase (GRTT), EC 2.5.1.10
   Geranyl diphosphate + Isopentenyl diphosphate → Farnesyl diphosphate + Diphosphate  (cytosol)
   Genes: unknown gene and ACIN5143_RS17150 and unknown genes

3. Farnesyltranstransferase (Trans, Trans, Cis-Geranylgeranyl Diphosphate-Generating) (FT), EC 2.5.1.-
   Farnesyl diphosphate + Isopentenyl diphosphate → Diphosphate + trans,trans,cis-Geranylgeranyl diphosphate  (cytosol)
   Genes: ACIN5143_RS21815

Genes: ACIN5143_RS17150, ACIN5143_RS21815